Lactobacillus plantarum strain RI-011 (Tjmoutinho/Lactobacillus): Geraniol degradation
Organism: Lactiplantibacillus plantarum
4 reactions and 2 genes.
The model file names no subsystems; reactions are grouped by the subsystem or pathway that their identifiers have in BiGG, VMH, KEGG or MetaCyc, so a group may be only a fragment of its pathway.

- H2O + NAD + Geranial <=> NADH + 2 H+ + Geranic acid in the cytosol. rxn07875 (EC 1.2.1.-, 1.2.1.86), encoded by 1590_._360_._peg_._1724.
- 3-Hydroxy-3-(4-methylpent-3-en-1-yl)glutaryl-CoA <=> Acetate + 7-Methyl-3-oxo-6-octenoyl-CoA in the cytosol. 3-hydroxy-3-(4-methylpent-3-en-1-yl)glutaryl-CoA acetate-lyase (7-methyl-3-oxooct-6-enoyl-CoA-forming) (EC 4.1.3.26, 4.1.3.4), encoded by 1590_._360_._peg_._2052.
- H2O + NAD + (R)-(+)-Citronellal <=> NADH + 2 H+ + Citronellate in the cytosol. rxn07876 (EC 1.2.1.-), encoded by 1590_._360_._peg_._1724.
- H2O + NAD + (S)-(-)-Citronellal <=> NADH + 2 H+ + Citronellate in the cytosol. rxn07885 (EC 1.2.1.-), encoded by 1590_._360_._peg_._1724.